One subsystem of bg11-EX_photon_e:478.046-treatment_9h_43.5Context_Model (extrevaro/e-merlin), a genome-scale metabolic model of an organism or community that the file does not name: 66 reactions and 27 genes.
The model file names no subsystems; reactions are grouped by the subsystem or pathway that their identifiers have in BiGG, VMH, KEGG or MetaCyc, so a group may be only a fragment of its pathway.

1. 3-oxoacyl-[acyl-carrier-protein] reductase (n-C4:0), EC 1.1.1.100
   H+ + NADPH + Acetoacetyl-ACP ⇌ (3R)-3-Hydroxyacyl-[acyl-carrier protein] + NADP+  (cytosol)
   Genes: SGL_RS00360 or SGL_RS07245 or SGL_RS12965

2. 3-hydroxyacyl-[acyl-carrier-protein] dehydratase (n-C4:0), EC 4.2.1.58
   (3R)-3-Hydroxyacyl-[acyl-carrier protein] → H2O + But-2-enoyl-[acyl-carrier protein]  (cytosol)
   Genes: SGL_RS08755

3. Enoyl-[acyl-carrier-protein] reductase (NADPH) (n-C4:0), EC 2.3.1.86
   But-2-enoyl-[acyl-carrier protein] + H+ + NADPH → NADP+ + Butyryl-ACP (n-C4:0ACP)  (cytosol)
   Genes: SGL_RS04250

4. 3-oxoacyl-[acyl-carrier-protein] synthase (n-C6:0), EC 2.3.1.86
   H+ + Malonyl-[acyl-carrier protein] + Butyryl-ACP (n-C4:0ACP) → 3-Oxohexanoyl-[acyl-carrier protein] + Acyl carrier protein + CO2  (cytosol)
   Genes: SGL_RS05665 or SGL_RS09720

5. 3-oxoacyl-[acyl-carrier-protein] reductase (n-C6:0), EC 1.1.1.100, 2.3.1.-, 2.3.1.85
   H+ + NADPH + 3-Oxohexanoyl-[acyl-carrier protein] ⇌ (R)-3-Hydroxyhexanoyl-[acyl-carrier protein] + NADP+  (cytosol)
   Genes: SGL_RS00360 or SGL_RS07245 or SGL_RS12965

6. 3-hydroxyacyl-[acyl-carrier-protein] dehydratase (n-C6:0), EC 2.3.1.-, 2.3.1.85, 2.3.1.86
   (R)-3-Hydroxyhexanoyl-[acyl-carrier protein] → H2O + Trans-Hex-2-enoyl-[acyl-carrier protein]  (cytosol)
   Genes: SGL_RS08755

7. Enoyl-[acyl-carrier-protein] reductase (NADPH) (n-C6:0), EC 2.3.1.86
   Trans-Hex-2-enoyl-[acyl-carrier protein] + H+ + NADPH → NADP+ + Hexanoyl-ACP (n-C6:0ACP)  (cytosol)
   Genes: SGL_RS04250

8. 3-oxoacyl-[acyl-carrier-protein] synthase (n-C8:0), EC 2.3.1.86
   H+ + Malonyl-[acyl-carrier protein] + Hexanoyl-ACP (n-C6:0ACP) → 3-Oxooctanoyl-[acyl-carrier protein] + Acyl carrier protein + CO2  (cytosol)
   Genes: SGL_RS05665 or SGL_RS09720

9. 3-oxoacyl-[acyl-carrier-protein] reductase (n-C8:0), EC 1.1.1.100, 2.3.1.-, 2.3.1.85
   H+ + NADPH + 3-Oxooctanoyl-[acyl-carrier protein] ⇌ (R)-3-Hydroxyoctanoyl-[acyl-carrier protein] + NADP+  (cytosol)
   Genes: SGL_RS00360 or SGL_RS07245 or SGL_RS12965

10. 3-hydroxyacyl-[acyl-carrier-protein] dehydratase (n-C8:0), EC 2.3.1.-, 2.3.1.85, 2.3.1.86
   (R)-3-Hydroxyoctanoyl-[acyl-carrier protein] → H2O + Trans-Oct-2-enoyl-[acyl-carrier protein]  (cytosol)
   Genes: SGL_RS08755

11. Enoyl-[acyl-carrier-protein] reductase (NADPH) (n-C8:0), EC 2.3.1.86
   Trans-Oct-2-enoyl-[acyl-carrier protein] + H+ + NADPH → NADP+ + Octanoyl-ACP (n-C8:0ACP)  (cytosol)
   Genes: SGL_RS04250

12. 3-oxoacyl-[acyl-carrier-protein] synthase (n-C10:0), EC 2.3.1.86
   H+ + Malonyl-[acyl-carrier protein] + Octanoyl-ACP (n-C8:0ACP) → 3-Oxodecanoyl-[acyl-carrier protein] + Acyl carrier protein + CO2  (cytosol)
   Genes: SGL_RS05665 or SGL_RS09720

13. 3-oxoacyl-[acyl-carrier-protein] reductase (n-C10:0), EC 1.1.1.100, 2.3.1.-, 2.3.1.85
   3-Oxodecanoyl-[acyl-carrier protein] + H+ + NADPH ⇌ (R)-3-Hydroxydecanoyl-[acyl-carrier protein] + NADP+  (cytosol)
   Genes: SGL_RS00360 or SGL_RS07245 or SGL_RS12965

14. 3-hydroxyacyl-[acyl-carrier-protein] dehydratase (n-C10:0), EC 2.3.1.-, 2.3.1.85, 2.3.1.86
   (R)-3-Hydroxydecanoyl-[acyl-carrier protein] → H2O + Trans-Dec-2-enoyl-[acyl-carrier protein]  (cytosol)
   Genes: SGL_RS08755

15. Enoyl-[acyl-carrier-protein] reductase (NADPH) (n-C10:0), EC 2.3.1.86
   Trans-Dec-2-enoyl-[acyl-carrier protein] + H+ + NADPH → NADP+ + Decanoyl-ACP (n-C10:0ACP)  (cytosol)
   Genes: SGL_RS04250

16. 3-oxoacyl-[acyl-carrier-protein] synthase (n-C12:0), EC 2.3.1.86
   H+ + Malonyl-[acyl-carrier protein] + Decanoyl-ACP (n-C10:0ACP) → 3-Oxododecanoyl-[acyl-carrier protein] + Acyl carrier protein + CO2  (cytosol)
   Genes: SGL_RS05665 or SGL_RS09720

17. 3-oxoacyl-[acyl-carrier-protein] reductase (n-C12:0), EC 1.1.1.100, 2.3.1.-, 2.3.1.85
   H+ + NADPH + 3-Oxododecanoyl-[acyl-carrier protein] ⇌ (R)-3-Hydroxydodecanoyl-[acyl-carrier protein] + NADP+  (cytosol)
   Genes: SGL_RS00360 or SGL_RS07245 or SGL_RS12965

18. 3-hydroxyacyl-[acyl-carrier-protein] dehydratase (n-C12:0), EC 2.3.1.-, 2.3.1.85, 2.3.1.86
   (R)-3-Hydroxydodecanoyl-[acyl-carrier protein] → H2O + Trans-Dodec-2-enoyl-[acyl-carrier protein]  (cytosol)
   Genes: SGL_RS08755

19. Enoyl-[acyl-carrier-protein] reductase (NADPH) (n-C12:0), EC 2.3.1.86
   Trans-Dodec-2-enoyl-[acyl-carrier protein] + H+ + NADPH → NADP+ + Dodecanoyl-ACP (n-C12:0ACP)  (cytosol)
   Genes: SGL_RS04250

20. 3-oxoacyl-[acyl-carrier-protein] synthase (n-C14:0), EC 2.3.1.86
   H+ + Malonyl-[acyl-carrier protein] + Dodecanoyl-ACP (n-C12:0ACP) → 3-Oxotetradecanoyl-[acyl-carrier protein] + Acyl carrier protein + CO2  (cytosol)
   Genes: SGL_RS05665 or SGL_RS09720

21. 3-oxoacyl-[acyl-carrier-protein] reductase (n-C14:0), EC 1.1.1.100, 2.3.1.-, 2.3.1.85
   H+ + NADPH + 3-Oxotetradecanoyl-[acyl-carrier protein] → (R)-3-Hydroxytetradecanoyl-[acyl-carrier protein] + NADP+  (cytosol)
   Genes: SGL_RS00360 or SGL_RS07245 or SGL_RS12965

22. 3-hydroxyacyl-[acyl-carrier-protein] dehydratase (n-C14:0), EC 2.3.1.-, 2.3.1.85, 2.3.1.86
   (R)-3-Hydroxytetradecanoyl-[acyl-carrier protein] → H2O + Trans-Tetradec-2-enoyl-[acyl-carrier protein]  (cytosol)
   Genes: SGL_RS08755

23. Enoyl-[acyl-carrier-protein] reductase (NADPH) (n-C14:0), EC 2.3.1.86
   Trans-Tetradec-2-enoyl-[acyl-carrier protein] + H+ + NADPH → NADP+ + Myristoyl-ACP (n-C14:0ACP)  (cytosol)
   Genes: SGL_RS04250

24. 3-oxoacyl-[acyl-carrier-protein] synthase (n-C16:0), EC 2.3.1.86
   H+ + Malonyl-[acyl-carrier protein] + Myristoyl-ACP (n-C14:0ACP) → 3-Oxohexadecanoyl-[acyl-carrier protein] + Acyl carrier protein + CO2  (cytosol)
   Genes: SGL_RS05665 or SGL_RS09720

25. 3-oxoacyl-[acyl-carrier-protein] reductase (n-C16:0), EC 1.1.1.100, 2.3.1.-, 2.3.1.85
   H+ + NADPH + 3-Oxohexadecanoyl-[acyl-carrier protein] ⇌ R-3-hydroxypalmitoyl-[acyl-carrier protein] + NADP+  (cytosol)
   Genes: SGL_RS00360 or SGL_RS07245 or SGL_RS12965

26. 3-hydroxyacyl-[acyl-carrier-protein] dehydratase (n-C16:0), EC 2.3.1.-, 2.3.1.85, 2.3.1.86
   R-3-hydroxypalmitoyl-[acyl-carrier protein] → H2O + Trans-Hexadec-2-enoyl-[acyl-carrier protein]  (cytosol)
   Genes: SGL_RS08755

27. Enoyl-[acyl-carrier-protein] reductase (NADPH) (n-C16:0), EC 1.3.1.10
   Trans-Hexadec-2-enoyl-[acyl-carrier protein] + H+ + NADPH → NADP+ + Palmitoyl-ACP (n-C16:0ACP)  (cytosol)
   Genes: SGL_RS04250

28. 3-oxoacyl-[acyl-carrier-protein] synthase (n-C18:0), EC 2.3.1.41
   H+ + Malonyl-[acyl-carrier protein] + Palmitoyl-ACP (n-C16:0ACP) → 3-Oxooctadecanoyl-[acyl-carrier protein] + Acyl carrier protein + CO2  (cytosol)
   Genes: SGL_RS05665 or SGL_RS09720

29. 3-oxoacyl-[acyl-carrier-protein] reductase (n-C18:0), EC 1.1.1.100
   H+ + NADPH + 3-Oxooctadecanoyl-[acyl-carrier protein] → (R)-3-Hydroxyoctadecanoyl-[acyl-carrier protein] + NADP+  (cytosol)
   Genes: SGL_RS00360 or SGL_RS07245 or SGL_RS12965

30. 3-hydroxyacyl-[acyl-carrier-protein] dehydratase (n-C18:0), EC 2.3.1.-, 4.2.1.-, 4.2.1.61
   (R)-3-Hydroxyoctadecanoyl-[acyl-carrier protein] → H2O + Trans-octadec-2-enoyl-[acyl-carrier protein]  (cytosol)
   Genes: SGL_RS08755

31. Enoyl-[acyl-carrier-protein] reductase (NADPH) (n-C18:0), EC 1.3.1.10
   Trans-octadec-2-enoyl-[acyl-carrier protein] + H+ + NADPH → NADP+ + Octadecanoyl-ACP (n-C18:0ACP)  (cytosol)
   Genes: SGL_RS04250

32. Trans-2-decenoyl-ACP isomerase
   Trans-Dec-2-enoyl-[acyl-carrier protein] ⇌ Cis-dec-3-enoyl-[acyl-carrier protein] (n-C10:1)  (cytosol)

33. 3-oxoacyl-[acyl-carrier-protein] synthase (n-C12:1), EC 2.3.1.41
   H+ + Malonyl-[acyl-carrier protein] + Cis-dec-3-enoyl-[acyl-carrier protein] (n-C10:1) → 3-oxo-cis-dodec-5-enoyl-[acyl-carrier protein] + Acyl carrier protein + CO2  (cytosol)
   Genes: SGL_RS05665 or SGL_RS09720

34. 3-oxoacyl-[acyl-carrier-protein] reductase (n-C12:1), EC 1.1.1.100
   H+ + NADPH + 3-oxo-cis-dodec-5-enoyl-[acyl-carrier protein] → (R)-3-hydroxy-cis-dodec-5-enoyl-[acyl-carrier protein] + NADP+  (cytosol)
   Genes: SGL_RS07245

35. 3-hydroxyacyl-[acyl-carrier-protein] dehydratase (n-C12:1), EC 4.2.1.61
   (R)-3-hydroxy-cis-dodec-5-enoyl-[acyl-carrier protein] → H2O + Trans-3-cis-5-dodecenoyl-[acyl-carrier protein]  (cytosol)
   Genes: SGL_RS08755

36. Enoyl-[acyl-carrier-protein] reductase (NADPH) (n-C12:1), EC 1.3.1.10
   Trans-3-cis-5-dodecenoyl-[acyl-carrier protein] + H+ + NADPH → NADP+ + Cis-dodec-5-enoyl-[acyl-carrier protein] (n-C12:1)  (cytosol)
   Genes: SGL_RS04250

37. 3-oxoacyl-[acyl-carrier-protein] synthase (n-C14:1), EC 2.3.1.41
   H+ + Malonyl-[acyl-carrier protein] + Cis-dodec-5-enoyl-[acyl-carrier protein] (n-C12:1) → 3-oxo-cis-myristol-7-eoyl-[acyl-carrier protein] + Acyl carrier protein + CO2  (cytosol)
   Genes: SGL_RS05665 or SGL_RS09720

38. 3-oxoacyl-[acyl-carrier-protein] reductase (n-C14:1), EC 1.1.1.100
   H+ + NADPH + 3-oxo-cis-myristol-7-eoyl-[acyl-carrier protein] → (R)-3-hydroxy-cis-myristol-7-eoyl-[acyl-carrier protein] + NADP+  (cytosol)
   Genes: SGL_RS07245

39. 3-hydroxyacyl-[acyl-carrier-protein] dehydratase (n-C14:1), EC 4.2.1.61
   (R)-3-hydroxy-cis-myristol-7-eoyl-[acyl-carrier protein] → H2O + Trans-3-cis-7-myristoleoyl-[acyl-carrier protein]  (cytosol)
   Genes: SGL_RS08755

40. Enoyl-[acyl-carrier-protein] reductase (NADPH) (n-C14:1), EC 1.3.1.10
   Trans-3-cis-7-myristoleoyl-[acyl-carrier protein] + H+ + NADPH → NADP+ + Cis-tetradec-7-enoyl-[acyl-carrier protein] (n-C14:1)  (cytosol)
   Genes: SGL_RS04250

41. 3-oxoacyl-[acyl-carrier-protein] synthase (n-C16:1), EC 2.3.1.41
   H+ + Malonyl-[acyl-carrier protein] + Cis-tetradec-7-enoyl-[acyl-carrier protein] (n-C14:1) → 3-oxo-cis-palm-9-eoyl-[acyl-carrier protein] + Acyl carrier protein + CO2  (cytosol)
   Genes: SGL_RS05665 or SGL_RS09720

42. 3-oxoacyl-[acyl-carrier-protein] reductase (n-C16:1), EC 1.1.1.100
   H+ + NADPH + 3-oxo-cis-palm-9-eoyl-[acyl-carrier protein] → (R)-3-hydroxy-cis-palm-9-eoyl-[acyl-carrier protein] + NADP+  (cytosol)
   Genes: SGL_RS07245

43. 3-hydroxyacyl-[acyl-carrier-protein] dehydratase (n-C16:1), EC 4.2.1.61
   (R)-3-hydroxy-cis-palm-9-eoyl-[acyl-carrier protein] → H2O + Trans-3-cis-9-palmitoleoyl-[acyl-carrier protein]  (cytosol)
   Genes: SGL_RS08755

44. Enoyl-[acyl-carrier-protein] reductase (NADPH) (n-C16:1), EC 1.3.1.10
   Trans-3-cis-9-palmitoleoyl-[acyl-carrier protein] + H+ + NADPH → NADP+ + Cis-hexadec-9-enoyl-[acyl-carrier protein] (n-C16:1)  (cytosol)
   Genes: SGL_RS04250

45. 3-oxoacyl-[acyl-carrier-protein] synthase (n-C18:1), EC 2.3.1.179
   H+ + Malonyl-[acyl-carrier protein] + Cis-hexadec-9-enoyl-[acyl-carrier protein] (n-C16:1) → 3-oxo-cis-vacc-11-enoyl-[acyl-carrier protein] + Acyl carrier protein + CO2  (cytosol)
   Genes: SGL_RS05665 or SGL_RS09720

46. 3-oxoacyl-[acyl-carrier-protein] reductase (n-C18:1), EC 1.1.1.100
   H+ + NADPH + 3-oxo-cis-vacc-11-enoyl-[acyl-carrier protein] → (R)-3-hydroxy-cis-vacc-11-enoyl-[acyl-carrier protein] + NADP+  (cytosol)
   Genes: SGL_RS07245

47. 3-hydroxyacyl-[acyl-carrier-protein] dehydratase (n-C18:1), EC 4.2.1.61
   (R)-3-hydroxy-cis-vacc-11-enoyl-[acyl-carrier protein] → H2O + Trans-3-cis-11-vacceoyl-[acyl-carrier protein]  (cytosol)
   Genes: SGL_RS08755

48. Enoyl-[acyl-carrier-protein] reductase (NADPH) (n-C18:1), EC 1.3.1.10
   Trans-3-cis-11-vacceoyl-[acyl-carrier protein] + H+ + NADPH → NADP+ + Cis-octadec-11-enoyl-[acyl-carrier protein] (n-C18:1)  (cytosol)
   Genes: SGL_RS04250

49. D-alanine-D-alanine ligase (reversible), EC 6.3.2.4
   ATP C10H12N5O13P3 + 2 D-Alanine ⇌ ADP C10H12N5O10P2 + H+ + Phosphate + D-Alanyl-D-alanine  (cytosol)
   Genes: SGL_RS07575

50. UDP-N-acetylmuramoyl-L-alanyl-D-glutamyl-meso-2,6-diaminopimeloyl-D-alanyl-D-alanine synthetase, EC 6.3.2.10
   ATP C10H12N5O13P3 + D-Alanyl-D-alanine + UDP-N-acetylmuramoyl-L-alanyl-D-gamma-glutamyl-meso-2,6-diaminopimelate → ADP C10H12N5O10P2 + H+ + Phosphate + UDP-N-acetylmuramoyl-L-alanyl-D-glutamyl-meso-2,6-diaminopimeloyl-D-alanyl-D-alanine  (cytosol)
   Genes: SGL_RS10140

51. Phospho-N-acetylmuramoyl-pentapeptide-transferase (meso-2,6-diaminopimelate), EC 2.7.8.13
   Undecaprenyl phosphate + UDP-N-acetylmuramoyl-L-alanyl-D-glutamyl-meso-2,6-diaminopimeloyl-D-alanyl-D-alanine → UMP C9H11N2O9P + Undecaprenyl-diphospho-N-acetylmuramoyl-L-alanyl-D-glutamyl-meso-2,6-diaminopimeloyl-D-alanyl-D-alanine  (cytosol)
   Genes: SGL_RS16390

52. UDP-N-acetylglucosamine-N-acetylmuramyl-(pentapeptide)pyrophosphoryl-undecaprenol N-acetylglucosamine transferase, EC 2.4.1.227
   Undecaprenyl-diphospho-N-acetylmuramoyl-L-alanyl-D-glutamyl-meso-2,6-diaminopimeloyl-D-alanyl-D-alanine + UDP-N-acetyl-D-glucosamine → H+ + UDP C9H11N2O12P2 + Undecaprenyl-diphospho-N-acetylmuramoyl-(N-acetylglucosamine)-L-ala-D-glu-meso-2,6-diaminopimeloyl-D-ala-D-ala  (cytosol)
   Genes: SGL_RS17830

53. UTP-glucose-1-phosphate uridylyltransferase (irreversible), EC 2.7.7.64, 2.7.7.9
   H+ + UTP C9H11N2O15P3 + D-Glucose 1-phosphate ⇌ Diphosphate + UDPglucose  (cytosol)
   Genes: SGL_RS15915

54. Glutamate racemase, EC 5.1.1.3
   D-Glutamate ⇌ L-Glutamate  (cytosol)
   Genes: SGL_RS08125

55. Glucosamine-1-phosphate N-acetyltransferase, EC 2.3.1.157, 2.3.1.4
   Acetyl-CoA + D-Glucosamine 1-phosphate → H+ + CoA + N-Acetyl-D-glucosamine 1-phosphate  (cytosol)
   Genes: SGL_RS16850

56. UDP-N-acetylglucosamine diphosphorylase, EC 2.7.7.23
   H+ + UTP C9H11N2O15P3 + N-Acetyl-D-glucosamine 1-phosphate → Diphosphate + UDP-N-acetyl-D-glucosamine  (cytosol)
   Genes: SGL_RS16850

57. UDP-N-acetylglucosamine 1-carboxyvinyltransferase, EC 2.5.1.7
   Phosphoenolpyruvate + UDP-N-acetyl-D-glucosamine → Phosphate + UDP-N-acetyl-3-O-(1-carboxyvinyl)-D-glucosamine  (cytosol)
   Genes: SGL_RS13460

58. UDP-N-acetylenolpyruvoylglucosamine reductase, EC 1.3.1.98
   H+ + NADPH + UDP-N-acetyl-3-O-(1-carboxyvinyl)-D-glucosamine → NADP+ + UDP-N-acetylmuramate  (cytosol)
   Genes: SGL_RS17055

59. UDP-N-acetylmuramoyl-L-alanine synthetase, EC 6.3.2.8
   ATP C10H12N5O13P3 + L-Alanine + UDP-N-acetylmuramate → ADP C10H12N5O10P2 + H+ + Phosphate + UDP-N-acetylmuramoyl-L-alanine  (cytosol)
   Genes: SGL_RS17050

60. UDP-N-acetylmuramoyl-L-alanyl-D-glutamate synthetase, EC 6.3.2.9
   ATP C10H12N5O13P3 + D-Glutamate + UDP-N-acetylmuramoyl-L-alanine → ADP C10H12N5O10P2 + H+ + Phosphate + UDP-N-acetylmuramoyl-L-alanyl-D-glutamate  (cytosol)
   Genes: SGL_RS07755

61. UDP-N-acetylmuramoyl-L-alanyl-D-glutamyl-meso-2,6-diaminopimelate synthetase, EC 6.3.2.13
   ATP C10H12N5O13P3 + Meso-2,6-Diaminoheptanedioate + UDP-N-acetylmuramoyl-L-alanyl-D-glutamate → ADP C10H12N5O10P2 + H+ + Phosphate + UDP-N-acetylmuramoyl-L-alanyl-D-gamma-glutamyl-meso-2,6-diaminopimelate  (cytosol)
   Genes: SGL_RS16625

62. Glutamine-fructose-6-phosphate transaminase, EC 2.6.1.16
   L-Glutamine + D-Fructose 6-phosphate → L-Glutamate + D-Glucosamine 6-phosphate  (cytosol)
   Genes: SGL_RS02630

63. Phosphoglucosamine mutase, EC 5.4.2.10
   D-Glucosamine 1-phosphate ⇌ D-Glucosamine 6-phosphate  (cytosol)
   Genes: SGL_RS07655

64. Mannose-1-phosphate guanylyltransferase (GDP), EC 2.7.7.22
   H+ + GDP C10H12N5O11P2 + D-Mannose 1-phosphate → Phosphate + GDP-D-mannose  (cytosol)
   Genes: SGL_RS06150 or SGL_RS10610

65. Myo-inositol 1-phosphatase, EC 3.1.3.25
   H2O + 1D-myo-Inositol 1-phosphate → Phosphate + Myo-Inositol  (cytosol)
   Genes: SGL_RS08510 or SGL_RS10525 or SGL_RS17125

66. Undecaprenyl-diphosphatase
   H2O + Undecaprenyl diphosphate → H+ + Phosphate + Undecaprenyl phosphate  (cytosol)
   Genes: SGL_RS13530

Subsystem: Cell Envelope Biosynthesis